inosine-5'-phosphate biosynthesis I in an organism or community that the file does not name
Subsystem of bsubtilis (hollowjellyfish0405/GEM-Analysis-gapseq-AlphaGEM-Zebrafish), a genome-scale metabolic model of an organism or community that the file does not name. It holds 9 reactions and 5 genes.

1. N6-(1,2-dicarboxyethyl)AMP AMP-lyase (fumarate-forming), EC 4.3.2.2
   Adenylosuccinate <-> AMP + Fumarate  (cytosol)
   Genes: sp_P12047_P12047
   KEGG R01083; MetaNetX MNXR95493

2. 1-(5'-Phosphoribosyl)-5-amino-4-(N-succinocarboxamide)-imidazole AMP-lyase, EC 4.3.2.2
   SAICAR <-> H+ + Fumarate + AICAR  (cytosol)
   Genes: sp_P12047_P12047
   MetaNetX MNXR95494

3. 10-Formyltetrahydrofolate:5'-phosphoribosyl-5-amino-4-imidazolecarboxamide formyltransferase, EC 2.1.2.3
   10-Formyltetrahydrofolate + AICAR <-> Tetrahydrofolate + FAICAR  (cytosol)
   Genes: sp_P12048_P12048
   KEGG R04560; MetaNetX MNXR95639

4. IMP 1,2-hydrolase (decyclizing), EC 3.5.4.10
   H2O + IMP <-> FAICAR  (cytosol)
   Genes: sp_P12048_P12048
   KEGG R01127; MetaNetX MNXR100783

5. 5-amino-1-(5-phospho-D-ribosyl)imidazole:carbon-dioxide ligase (ADP-forming), EC 6.3.4.18
   ATP + H2CO3 + AIR -> Phosphate + H+ + ADP + 5-phosphoribosyl-5-carboxyaminoimidazole  (cytosol)
   Genes: sp_P12045_P12045
   KEGG R07404; MetaNetX MNXR111053

6. 5-carboxyamino-1-(5-phospho-D-ribosyl)imidazole carboxymutase, EC 5.4.99.18
   5-phosphoribosyl-5-carboxyaminoimidazole <-> 5'-Phosphoribosyl-4-carboxy-5-aminoimidazole  (cytosol)
   Genes: sp_P12044_P12044
   KEGG R07405; MetaNetX MNXR95645

7. 1-(5-Phosphoribosyl)-5-amino-4-carboxyimidazole:L-aspartate ligase (ADP-forming), EC 6.3.2.6
   ATP + L-Aspartate + 5'-Phosphoribosyl-4-carboxy-5-aminoimidazole -> Phosphate + H+ + ADP + SAICAR  (cytosol)
   Genes: sp_P12046_P12046
   MetaNetX MNXR103158

8. NCAIR synthetase and NCAIR mutase, EC 6.3.4.18
   ATP + H2CO3 + AIR -> Phosphate + H+ + ADP + 5'-Phosphoribosyl-4-carboxy-5-aminoimidazole  (cytosol)
   Genes: sp_P12045_P12045

9. phosphoribosylaminoimidazole carboxylase (ATP-dependent), EC 6.3.4.18
   H2O + CO2 + ATP + AIR -> Phosphate + 2 H+ + ADP + 5'-Phosphoribosyl-4-carboxy-5-aminoimidazole  (cytosol)
   Genes: sp_P12045_P12045

Genes: sp_P12047_P12047, sp_P12048_P12048, sp_P12046_P12046, sp_P12045_P12045, sp_P12044_P12044